Pseudomonas_E_yamanorum_MAG_01_testmultiplegenomes (TheMEMOLab/SalmonMicrobialGenomeAtlas_SMGA): Pyruvate metabolism
Organism: an organism or community that the file does not name
13 reactions and 22 genes.

1. aldehyde dehydrogenase (aminoacetaldehyde, nad[c]) (AACGLYDH)
   Aminoacetaldehyde + H2O + NAD+ ⇌ Glycine + 2 H+ + NADH  (cytosol)
   Genes: Pseudomonas_E_yamanorum_MAG_01__testmultiplegenomes.RAST.CDS.1691 or Pseudomonas_E_yamanorum_MAG_01__testmultiplegenomes.RAST.CDS.2228 or Pseudomonas_E_yamanorum_MAG_01__testmultiplegenomes.RAST.CDS.278 or Pseudomonas_E_yamanorum_MAG_01__testmultiplegenomes.RAST.CDS.1696

2. acetaldehyde dehydrogenase (acetylating) (ACALD), EC 1.2.1.10
   Acetaldehyde + CoA + NAD+ ⇌ Acetyl-CoA + H+ + NADH  (cytosol)
   Genes: Pseudomonas_E_yamanorum_MAG_01__testmultiplegenomes.RAST.CDS.704 or Pseudomonas_E_yamanorum_MAG_01__testmultiplegenomes.RAST.CDS.668 or Pseudomonas_E_yamanorum_MAG_01__testmultiplegenomes.RAST.CDS.534

3. Acetyl-CoA:carbon-dioxide ligase (ADP-forming) (ACCOACL)
   Acetyl-CoA + Carboxybiotin-carboxyl-carrier protein → Holocarboxylase (biotin covalent bound to Lys residue of apoC) + Malonyl-CoA  (cytosol)
   Genes: Pseudomonas_E_yamanorum_MAG_01__testmultiplegenomes.RAST.CDS.1903

4. alcohol dehydrogenase (glycerol) (ALCD19), EC 1.1.1.21, 1.1.1.72
   D-Glyceraldehyde + H+ + NADH ⇌ Glycerol + NAD+  (cytosol)
   Genes: Pseudomonas_E_yamanorum_MAG_01__testmultiplegenomes.RAST.CDS.704 or Pseudomonas_E_yamanorum_MAG_01__testmultiplegenomes.RAST.CDS.668 or Pseudomonas_E_yamanorum_MAG_01__testmultiplegenomes.RAST.CDS.534

5. Alcohol Dehydrogenase (D-Lactaldehyde) (ALCD22_D)
   (R)-lactaldehyde + NAD+ → H+ + methylglyoxal + NADH  (cytosol)
   Genes: Pseudomonas_E_yamanorum_MAG_01__testmultiplegenomes.RAST.CDS.2999 or Pseudomonas_E_yamanorum_MAG_01__testmultiplegenomes.RAST.CDS.2999

6. Lactoylglutathione Lyase (LGTHL), EC 4.4.1.5
   Reduced glutathione + methylglyoxal → (R)-S-lactoylglutathionate(1-)  (cytosol)
   Genes: Pseudomonas_E_yamanorum_MAG_01__testmultiplegenomes.RAST.CDS.3267 or Pseudomonas_E_yamanorum_MAG_01__testmultiplegenomes.RAST.CDS.2562

7. Hydroxyacylglutathione Hydrolase (GLYOX), EC 3.1.2.6
   H2O + (R)-S-lactoylglutathionate(1-) → Reduced glutathione + H+ + D-lactate  (cytosol)
   Genes: Pseudomonas_E_yamanorum_MAG_01__testmultiplegenomes.RAST.CDS.1367

8. alcohol dehydrogenase Propanal (ALCDPPAL)
   H+ + NADH + Propanal ⇌ NAD+ + 1-Propanol  (cytosol)
   Genes: Pseudomonas_E_yamanorum_MAG_01__testmultiplegenomes.RAST.CDS.704 or Pseudomonas_E_yamanorum_MAG_01__testmultiplegenomes.RAST.CDS.668 or Pseudomonas_E_yamanorum_MAG_01__testmultiplegenomes.RAST.CDS.534

9. Lactaldehyde Dehydrogenase (LCADi), EC 1.2.1.22
   H2O + (S)-lactaldehyde + NAD+ → 2 H+ + L-lactate + NADH  (cytosol)
   Genes: (Pseudomonas_E_yamanorum_MAG_01__testmultiplegenomes.RAST.CDS.2582 or Pseudomonas_E_yamanorum_MAG_01__testmultiplegenomes.RAST.CDS.2644 or Pseudomonas_E_yamanorum_MAG_01__testmultiplegenomes.RAST.CDS.2645) or Pseudomonas_E_yamanorum_MAG_01__testmultiplegenomes.RAST.CDS.1789

10. Malic Enzyme (NADP) (ME2), EC 1.1.1.40
   L-malate + NADP+ → CO2 + NADPH + Pyruvate  (cytosol)
   Genes: Pseudomonas_E_yamanorum_MAG_01__testmultiplegenomes.RAST.CDS.2780

11. pyruvate dehydrogenase (PDH), EC 1.2.1, 1.2.1.51, 1.2.4.1
   CoA + NAD+ + Pyruvate → Acetyl-CoA + CO2 + NADH  (cytosol)
   Genes: (Pseudomonas_E_yamanorum_MAG_01__testmultiplegenomes.RAST.CDS.2716 or Pseudomonas_E_yamanorum_MAG_01__testmultiplegenomes.RAST.CDS.3021) or Pseudomonas_E_yamanorum_MAG_01__testmultiplegenomes.RAST.CDS.2717

12. phosphoenolpyruvate carboxylase, reversible (PPCr)
   H+ + Oxaloacetate + phosphate ⇌ CO2 + H2O + Phosphoenolpyruvate  (cytosol)
   Genes: Pseudomonas_E_yamanorum_MAG_01__testmultiplegenomes.RAST.CDS.692

13. Dihydroxyacetone phosphotransferase (DHAPT), EC 2.7.1.121
   glycerone + Phosphoenolpyruvate → Dihydroxyacetone phosphate + Pyruvate  (cytosol)
   Genes: Pseudomonas_E_yamanorum_MAG_01__testmultiplegenomes.RAST.CDS.1650